Propanoate metabolism in an organism or community that the file does not name
Subsystem of acAMD-5_SEED_model (celawson87/reverseEcology), a genome-scale metabolic model of an organism or community that the file does not name. It holds 3 reactions and 1 gene.
The model file names no subsystems; reactions are grouped by the subsystem or pathway that their identifiers have in BiGG, VMH, KEGG or MetaCyc, so a group may be only a fragment of its pathway.

reaction | equation | compartment | EC | gene rule | PMID
Propinol adenylate:CoA ligase (AMP-forming) | CoA + Propionyladenylate -> Propionyl-CoA + AMP | cytosol_0 | 6.2.1.17 | kb|g.261693.CDS.783 | -
Propanoate:CoA ligase (ADP-forming) | ATP + Propionate + CoA <-> Propionyl-CoA + Phosphate + ADP | cytosol_0 | 6.2.1.13 | unknown gene and kb|g.261693.CDS.783 | -
Propanoate:CoA ligase (AMP-forming) | PPi + Propionyladenylate -> H+ + ATP + Propionate | cytosol_0 | 6.2.1.17 | kb|g.261693.CDS.783 | -